iDT1278_n (alexander-alleman/Azotobactervinelandii_metabolicmodel): genome-scale metabolic model of an organism or community that the file does not name
File iDT1278_n.xml in the GitHub repository alexander-alleman/Azotobactervinelandii_metabolicmodel.

The model has 2469 reactions, 2003 metabolites and 1275 genes. Metabolites by compartment: cytosol 1189, periplasm 473, extracellular space 341.
The model file names no subsystems; reactions are grouped by the subsystem or pathway that their identifiers have in BiGG, VMH, KEGG or MetaCyc, so a group may be only a fragment of its pathway.

Subsystems (reactions, genes):
- Transport, Inner Membrane: 347, 289
- Exchange and demand reactions: 323, 0
- Transport, Outer Membrane Porin: 250, 40
- Cofactor and Prosthetic Group Biosynthesis: 181, 182
- Alternate Carbon Metabolism: 148, 156
- Glycerophospholipid metabolism: 131, 25
- Cell Envelope Biosynthesis: 124, 42
- Inorganic Ion Transport and Metabolism: 106, 93
- Nucleotide Salvage Pathway: 100, 75
- Transport, Outer Membrane: 57, 50
- Membrane Lipid Metabolism: 47, 40
- Lipopolysaccharide Biosynthesis / Recycling: 47, 34
- Arginine and proline metabolism: 36, 42
- Oxidative Phosphorylation: 33, 70
- Murein Recycling: 28, 19
- Transport: 28, 44
- Purine and Pyrimidine Biosynthesis: 26, 22
- Tyrosine, Tryptophan, and Phenylalanine Metabolism: 21, 27
- Glycolysis / Gluconeogenesis: 21, 39
- Reactions with no subsystem: 20, 34
- tRNA charging: 20, 21
- Valine, leucine, and isoleucine metabolism: 19, 15
- Threonine and Lysine Metabolism: 19, 24
- Methionine Metabolism: 19, 20
- Murein Biosynthesis: 15, 9
- Glycine and Serine Metabolism: 14, 13
- Histidine metabolism: 14, 14
- Citric Acid Cycle: 13, 18
- Cysteine Metabolism: 13, 27
- Pentose phosphate pathway: 12, 23
- Alanine and Aspartate Metabolism: 11, 13
- Pyruvate metabolism: 10, 29
- Folate Metabolism: 10, 13
- Glutamate metabolism: 9, 9
- Anaplerotic Reactions: 8, 9
- Nitrogen metabolism: 8, 10
- Metabolite Repair: 8, 2
- Vitamins and Cofactor Biosynthesis: 8, 6
- Valine, leucine and isoleucine degradation: 8, 12
- Intracellular demand: 7, 0
- Aromatic Compound degradation: 7, 10
- Energy Metabolism: 7, 37
- Methylglyoxal Metabolism: 6, 15
- Amino Acid Metabolism: 6, 5
- Lysine metabolism: 5, 7
- Glyoxylate Metabolism: 4, 5
- Glycine, serine and threonine metabolism: 4, 11
- Selenoamino acid metabolism: 4, 5
- Central Metabolism: 4, 7
- Aromatic Compounds Degradation, B Ketoadipate pathway: 4, 9
- Folate biosynthesis: 4, 2
- Aromatic Compounds Degradation, Toluene Pathway: 4, 9
- Riboflavin metabolism: 3, 4
- Butanoate metabolism: 3, 3
- Pentose and glucuronate interconversions: 3, 2
- Tryptophan metabolism: 3, 5
- Nucleotide Metabolism: 3, 3
- Propanoate metabolism: 3, 1
- Carbohydrates and related molecules: 3, 1
- Peptidoglycan Metabolism: 3, 3
- ROS Detoxification: 2, 2
- Porphyrin and chlorophyll metabolism: 2, 3
- Phenylacetyl-CoA pathway: 2, 7
- Inositol Metabolism: 2, 5
- TCA cycle: 2, 4
- Phenylalanine, tyrosine and tryptophan biosynthesis: 2, 3
- Transport, extracellular: 2, 2
- Methionine Salvage: 2, 2
- Amino acids and related molecules: 2, 2
- Nucleotides and nucleic acids: 2, 1
- Nucleotides: 2, 2
- Glycerolipid Synthesis: 2, 2
- tRNA Metabolism: 2, 2
- PHB byosynthesis: 2, 3
- Alternate Carbon and Nitrogen source, Amines and Polyamines Metabolism: 1, 2
- Sulfite metabolism: 1, 1
- Biomass and maintenance functions: 1, 0
- Cofactor and Prosthetic Group Metabolism: 1, 5
- Glutathione metabolism: 1, 2
- Iron uptake and metabolism: 1, 3
- Benzoate degradation: 1, 5
- 4 hydroxyphenylacetate catabolism: 1, 3
- Tyrosine metabolism: 1, 1
- UREA CYCLE: 1, 3
- 1 2 Propanediol Catabolism: 1, 1
- Sulfur metabolism: 1, 1
- Nicotinate and nicotinamide metabolism: 1, 1
- Anaplerotic Pathway: 1, 3
- Terpenoid backbone biosynthesis: 1, 2
- Oxidoreduction of electron transfer metabolites: 1, 2
- SOB reactions: 1, 2
- Wood Ljungadhl Pathway: 1, 0
- Redox Metabolism: 1, 1
- Photosynthesis: 1, 1
- Glycerolipid metabolism: 1, 1
- Ascorbate and aldarate metabolism: 1, 1
- Lipid Metabolism: 1, 1
- Cofactor biosynthesis: Folate biosynthesis: 1, 1
- Lysine biosynthesis: 1, 1
- Gluconeogenesis: 1, 1
- Purine metabolism: 1, 1
- Aminosugar metabolism: 1, 1
- CoA Biosynthesis: 1, 1
- Aromatic Acid Breakdown: 1, 1
- Vitamin B6 metabolism: 1, 1
- Pantothenate and CoA biosynthesis: 1, 1
- Purine metabolism (De novo): 1, 1
- Urea cycle/amino group metabolism: 1, 1
- Other: 1, 1
- Alternate Carbon source: 1, 1
- Intracellular source/sink: 1, 0
- Transport, periplasmatic: 1, 0
- Fructose and mannose metabolism: 1, 0

Biomass reaction A. vinelandii DJ biomass objective function - core: 0.000691 Manganese [cytosol] + 0.000223 10-Formyltetrahydrofolate [cytosol] + 0.000223 Pyridoxal 5'-phosphate [cytosol] + 0.217448 L-Threonine [cytosol] + 0.000223 Thiamine diphosphate [cytosol] + 0.000323 Nickel [cytosol] + 0.265626 L-Serine [cytosol] + 0.000223 Siroheme [cytosol] + 0.133508 CTP [cytosol] + 0.400993 L-Arginine [cytosol] + 0.001831 Nicotinamide adenine dinucleotide [cytosol] + 0.008675 Magnesium [cytosol] + 0.267095 L-Aspartate [cytosol] + 0.102845 L-Methionine [cytosol] + 0.000223 S-Adenosyl-L-methionine [cytosol] + 0.013013 Ammonium [cytosol] + 0.000341 Zinc [cytosol] + 0.12216 L-Tyrosine [cytosol] + 0.0524199 L-Cysteine [cytosol] + 75.5522 ATP [cytosol] + 0.000223 5,6,7,8-Tetrahydrofolate [cytosol] + 0.063814 Phosphatidylethanolamine (dihexadecanoyl, n-C16:0) [periplasm] + 0.026166 DTTP [cytosol] + 0.0723933 L-Tryptophan [cytosol] + 0.140105 L-Lysine [cytosol] + 0.027017 DCTP [cytosol] + 0.144104 UTP [cytosol] + 0.195193 Potassium [cytosol] + 0.026166 DATP [cytosol] + 2.5e-05 Co2+ [cytosol] + 0.006715 Fe2+ [cytosol] + 0.000447 Nicotinamide adenine dinucleotide phosphate [cytosol] + 0.314529 L-Glutamate [cytosol] + 0.219621 L-Isoleucine [cytosol] + 0.194867 L-Glutamine [cytosol] + 0.007808 Fe3+ [cytosol] + 5.5e-05 Undecaprenyl diphosphate [cytosol] + 0.58302 L-Alanine [cytosol] + 0.177154 L-Phenylalanine [cytosol] + 0.000223 5,10-Methylenetetrahydrofolate [cytosol] + 0.019456 KDO(2)-lipid IV(A) [extracellular space] + 70.0288 H2O [cytosol] + 0.429801 Glycine [cytosol] + 0.000709 Copper [cytosol] + 0.005205 Calcium [cytosol] + 0.005205 Chloride [cytosol] + 0.013894 Two disacharide linked murein units, pentapeptide crosslinked tetrapeptide (A2pm->D-ala) (middle of chain) [periplasm] + 0.000223 Protoheme [cytosol] + 0.000223 2-Octaprenyl-6-hydroxyphenol [cytosol] + 7e-06 Molybdate [cytosol] + 0.11675 L-Histidine [cytosol] + 0.000223 Riboflavin [cytosol] + 0.004338 Sulfate [cytosol] + 0.075214 Phosphatidylethanolamine (dihexadec-9enoyl, n-C16:1) [periplasm] + 2.6e-05 [2Fe-2S] iron-sulfur cluster [cytosol] + 0.215096 GTP [cytosol] + 2e-06 Biotin [cytosol] + 0.336898 L-Valine [cytosol] + 0.261871 L-Proline [cytosol] + 0.000576 Coenzyme A [cytosol] + 0.12657 L-Asparagine [cytosol] + 0.613525 L-Leucine [cytosol] + 0.00026 [4Fe-4S] iron-sulfur cluster [cytosol] + 0.027017 DGTP [cytosol] + 0.000223 Flavin adenine dinucleotide oxidized [cytosol] + 9.8e-05 Succinyl-CoA [cytosol] => 75.3772 H+ [cytosol] + 75.3772 ADP [cytosol] + 75.3732 Phosphate [cytosol] + 0.773903 Diphosphate [cytosol]

Biomass reaction Alginate biomass objective function (Azotobacter) - core - with 75.37 GAM estimate: 0.0004837 Manganese [cytosol] + 0.0001561 10-Formyltetrahydrofolate [cytosol] + 0.0001561 Pyridoxal 5'-phosphate [cytosol] + 0.152213 L-Threonine [cytosol] + 0.0001561 Thiamine diphosphate [cytosol] + 0.0002261 Nickel [cytosol] + 0.185938 L-Serine [cytosol] + 0.0001561 Siroheme [cytosol] + 0.0934556 CTP [cytosol] + 0.280695 L-Arginine [cytosol] + 0.0012817 Nicotinamide adenine dinucleotide [cytosol] + 0.0060725 Magnesium [cytosol] + 0.186967 L-Aspartate [cytosol] + 0.0719913 L-Methionine [cytosol] + 0.0001561 S-Adenosyl-L-methionine [cytosol] + 0.0091091 Ammonium [cytosol] + 0.0002387 Zinc [cytosol] + 0.0855118 L-Tyrosine [cytosol] + 0.0366939 L-Cysteine [cytosol] + 75.5522 ATP [cytosol] + 0.0001561 5,6,7,8-Tetrahydrofolate [cytosol] + 0.0446698 Phosphatidylethanolamine (dihexadecanoyl, n-C16:0) [periplasm] + 0.0183162 DTTP [cytosol] + 0.0506753 L-Tryptophan [cytosol] + 0.0980735 L-Lysine [cytosol] + 0.0189119 DCTP [cytosol] + 0.100873 UTP [cytosol] + 0.136635 Potassium [cytosol] + 0.0183162 DATP [cytosol] + 1.75e-05 Co2+ [cytosol] + 0.0047005 Fe2+ [cytosol] + 0.0003129 Nicotinamide adenine dinucleotide phosphate [cytosol] + 0.22017 L-Glutamate [cytosol] + 0.153735 L-Isoleucine [cytosol] + 0.136407 L-Glutamine [cytosol] + 0.0054656 Fe3+ [cytosol] + 3.85e-05 Undecaprenyl diphosphate [cytosol] + 0.408114 L-Alanine [cytosol] + 0.124008 L-Phenylalanine [cytosol] + 0.0001561 5,10-Methylenetetrahydrofolate [cytosol] + 0.0136192 KDO(2)-lipid IV(A) [extracellular space] + 70.0288 H2O [cytosol] + 0.30086 Glycine [cytosol] + 0.0004963 Copper [cytosol] + 0.0036435 Calcium [cytosol] + 0.0036435 Chloride [cytosol] + 0.0097258 Two disacharide linked murein units, pentapeptide crosslinked tetrapeptide (A2pm->D-ala) (middle of chain) [periplasm] + 0.0001561 Protoheme [cytosol] + 0.0001561 2-Octaprenyl-6-hydroxyphenol [cytosol] + 4.9e-06 Molybdate [cytosol] + 0.0817252 L-Histidine [cytosol] + 0.0001561 Riboflavin [cytosol] + 0.0030366 Sulfate [cytosol] + 0.0526498 Phosphatidylethanolamine (dihexadec-9enoyl, n-C16:1) [periplasm] + 1.82e-05 [2Fe-2S] iron-sulfur cluster [cytosol] + 0.150567 GTP [cytosol] + 1.4e-06 Biotin [cytosol] + 0.235828 L-Valine [cytosol] + 0.18331 L-Proline [cytosol] + 0.0004032 Coenzyme A [cytosol] + 0.088599 L-Asparagine [cytosol] + 0.429467 L-Leucine [cytosol] + 0.000182 [4Fe-4S] iron-sulfur cluster [cytosol] + 0.0189119 DGTP [cytosol] + 0.0001561 Flavin adenine dinucleotide oxidized [cytosol] + 6.86e-05 Succinyl-CoA [cytosol] + 1.71429 Alginate [extracellular space] => 75.3772 H+ [cytosol] + 75.3772 ADP [cytosol] + 52.7613 Phosphate [cytosol] + 0.773903 Diphosphate [cytosol]